A KEGG organism pathway
Organism: Burkholderia thailandensis E264 (Prokaryotes > Bacteria > Betaproteobacteria > Burkholderia)
The steps and any description are KEGG's general ones. This genome's genes are matched to them by orthology.

Reactions:
  Penicillin => 6-Aminopenicillanate. Penicillin + H2O <=> Carboxylate + 6-Aminopenicillanate (R02170, EC 3.5.1.11). Catalysed by penicillin G amidase: BTH_I0631.
  Penicillin => Penicilloic acid. Penicillin + H2O <=> Penicilloic acid (R06363, EC 3.5.2.6). Catalysed by beta-lactamase class A: BTH_II1450.

The pathway described above: Penicillin and cephalosporin biosynthesis - Burkholderia thailandensis E264
KEGG pathway bte00311
Class: Metabolism > Biosynthesis of other secondary metabolites

Penicillins (Penams) and cephalosporins (cephems) are beta-lactam antibiotics containing 6-aminopenicillanate (6-APA) and 7-aminocephalosporanate (7-ACA) nuclei, respectively. 6-APA and 7-ACA are key intermediates for a variety of semisynthetic penicillin and cephalosporin derivatives. Penicillins are produced only by fungi, while cephalosporins (including cephamycins) are produced by fungi and bacteria. Both antibiotics are synthesized from L-2-aminoadipate, L-cysteine and L-valine through a common pathway. It starts with the condensation of these three amino acids by the non-ribosomal peptide synthetase to form the tripeptide delta-(L-2-aminoadipyl)-L-cysteinyl-D-valine (ACV). The linear ACV tripeptide is then converted to bicyclic isopenicillin N by isopenicillin N synthase, in which the beta-lactam ring is formed. Isopenicillin N is the branch point of penicillin and cephalosporin pathways.
